One subsystem of Roseibacterium-elongatum (paromita98/RECONSTRUCTION-OF-GENOME-SCALE-METABOLIC-MODEL), a genome-scale metabolic model of Roseicyclus elongatus: 10 reactions and 6 genes.

1. (2R,3S)-3-methylmalate:NAD+ oxidoreductase, EC 1.1.1.85
   NAD + D-erythro-3-Methylmalate -> CO2 + NADH + 2-Oxobutyrate  (cytosol)
   Genes: NZ_CP004372_1_1225301_1224207 or NZ_CP004372_1_2514005_2515063

2. L-Leucine:2-oxoglutarate aminotransferase, EC 2.6.1.42
   2-Oxoglutarate + L-Leucine <-> L-Glutamate + 4MOP  (cytosol)
   Genes: NZ_CP004372_1_1203467_1204297

3. L-Valine:2-oxoglutarate aminotransferase, EC 2.6.1.42
   2-Oxoglutarate + L-Valine <-> L-Glutamate + 3-Methyl-2-oxobutanoate  (cytosol)
   Genes: NZ_CP004372_1_1203467_1204297

4. L-Isoleucine:2-oxoglutarate aminotransferase, EC 2.6.1.42
   2-Oxoglutarate + L-Isoleucine <-> L-Glutamate + 3MOP  (cytosol)
   Genes: NZ_CP004372_1_1203467_1204297

5. acetyl-CoA:3-methyl-2-oxobutanoate C-acetyltransferase (thioester-hydrolysing, carboxymethyl-forming), EC 2.3.3.13, 4.1.3.12
   H2O + Acetyl-CoA + 3-Methyl-2-oxobutanoate -> H+ + CoA + 2-Isopropylmalate  (cytosol)
   Genes: NZ_CP004372_1_481052_482566

6. 2-Isopropylmalate hydro-lyase, EC 4.2.1.33
   2-Isopropylmalate <-> H2O + 2-Isopropylmaleate  (cytosol)
   Genes: NZ_CP004372_1_1228113_1227511 and NZ_CP004372_1_1233693_1232293

7. 3-Isopropylmalate hydro-lyase, EC 4.2.1.33
   3-Isopropylmalate <-> H2O + 2-Isopropylmaleate  (cytosol)
   Genes: NZ_CP004372_1_1228113_1227511 and NZ_CP004372_1_1233693_1232293

8. 3-isopropylmalate dehydratase, EC 4.2.1.33
   2-Isopropylmalate <-> 3-Isopropylmalate  (cytosol)
   Genes: NZ_CP004372_1_1228113_1227511 and NZ_CP004372_1_1233693_1232293

9. 3-Isopropylmalate:NAD+ oxidoreductase, EC 1.1.1.85
   NAD + 3-Isopropylmalate <-> H+ + NADH + 2-isopropyl-3-oxosuccinate  (cytosol)
   Genes: NZ_CP004372_1_1225301_1224207 or NZ_CP004372_1_2514005_2515063

10. 3-isopropylmalate dehydrogenase, EC 1.1.1.85
   NAD + 3-Isopropylmalate -> CO2 + NADH + 4MOP  (cytosol)
   Genes: NZ_CP004372_1_1225301_1224207 or NZ_CP004372_1_2514005_2515063

Subsystem: L-leucine biosynthesis